A KEGG organism pathway
Organism: Leptospira borgpetersenii JB197 (Prokaryotes > Bacteria > Spirochaetota > Leptospira) (part 1 of 2)
Projected from a reference pathway through KEGG orthologs, so not all of it need apply to this organism.

Reaction sequence 1:
1. Pyruvate <=> (S)-2-Acetolactate. (S)-2-Acetolactate + CO2 <=> 2 Pyruvate (R00226, EC 2.2.1.6). Catalysed by acetolactate synthase I/II/III large subunit: LBJ_1076; acetolactate synthase I/III small subunit: ilvH (LBJ_1077).
2. (S)-2-Acetolactate <=> 3-Hydroxy-3-methyl-2-oxobutanoic acid (R05071, EC 1.1.1.86). Catalysed by ketol-acid reductoisomerase: ilvC (LBJ_2914).
3. 3-Hydroxy-3-methyl-2-oxobutanoic acid <=> (R)-2,3-Dihydroxy-3-methylbutanoate. (R)-2,3-Dihydroxy-3-methylbutanoate + NADP+ <=> 3-Hydroxy-3-methyl-2-oxobutanoic acid + NADPH + H+ (R04440, EC 1.1.1.86). Catalysed by ketol-acid reductoisomerase: ilvC.
Alternative to steps 2-3: (S)-2-Acetolactate => (R)-2,3-Dihydroxy-3-methylbutanoate. (R)-2,3-Dihydroxy-3-methylbutanoate + NADP+ <=> (S)-2-Acetolactate + NADPH + H+ (R04439, EC 1.1.1.86). Catalysed by ketol-acid reductoisomerase: ilvC.
4. (R)-2,3-Dihydroxy-3-methylbutanoate <=> 3-Methyl-2-oxobutanoic acid. (R)-2,3-Dihydroxy-3-methylbutanoate <=> 3-Methyl-2-oxobutanoic acid + H2O (R04441, EC 4.2.1.9). Catalysed by dihydroxy-acid dehydratase: ilvD (LBJ_2063).
5. 3-Methyl-2-oxobutanoic acid <=> L-Valine. L-Valine + 2-Oxoglutarate <=> 3-Methyl-2-oxobutanoic acid + L-Glutamate (R01214, EC 2.6.1.42). Catalysed by branched-chain amino acid aminotransferase: ilvE (LBJ_0002).
6. New starting compound: 2-Oxobutanoate <=> (S)-2-Aceto-2-hydroxybutanoate. Pyruvate + 2-Oxobutanoate <=> (S)-2-Aceto-2-hydroxybutanoate + CO2 (R08648, EC 2.2.1.6). Catalysed by acetolactate synthase I/II/III large subunit: LBJ_1076; acetolactate synthase I/III small subunit: ilvH.
7. (S)-2-Aceto-2-hydroxybutanoate <=> (R)-3-Hydroxy-3-methyl-2-oxopentanoate (R05069, EC 1.1.1.86). Catalysed by ketol-acid reductoisomerase: ilvC.
8. (R)-3-Hydroxy-3-methyl-2-oxopentanoate <=> (R)-2,3-Dihydroxy-3-methylpentanoate. (R)-2,3-Dihydroxy-3-methylpentanoate + NADP+ <=> (R)-3-Hydroxy-3-methyl-2-oxopentanoate + NADPH + H+ (R05068, EC 1.1.1.86). Catalysed by ketol-acid reductoisomerase: ilvC.
9. (R)-2,3-Dihydroxy-3-methylpentanoate <=> (S)-3-Methyl-2-oxopentanoic acid. (R)-2,3-Dihydroxy-3-methylpentanoate <=> (S)-3-Methyl-2-oxopentanoic acid + H2O (R05070, EC 4.2.1.9). Catalysed by dihydroxy-acid dehydratase: ilvD.
10. (S)-3-Methyl-2-oxopentanoic acid <=> L-Isoleucine. L-Isoleucine + 2-Oxoglutarate <=> (S)-3-Methyl-2-oxopentanoic acid + L-Glutamate (R02199, EC 2.6.1.42). Catalysed by branched-chain amino acid aminotransferase: ilvE.

Reaction sequence 2:
1. L-Aspartate <=> 4-Phospho-L-aspartate. ATP + L-Aspartate <=> ADP + 4-Phospho-L-aspartate (R00480, EC 2.7.2.4). Catalysed by aspartate kinase: lysC (LBJ_0538).
2. 4-Phospho-L-aspartate <=> L-Aspartate 4-semialdehyde. L-Aspartate 4-semialdehyde + Orthophosphate + NADP+ <=> 4-Phospho-L-aspartate + NADPH + H+ (R02291, EC 1.2.1.11). Catalysed by aspartate-semialdehyde dehydrogenase: asd (LBJ_4255).
3. L-Aspartate 4-semialdehyde <=> (2S,4S)-4-Hydroxy-2,3,4,5-tetrahydrodipicolinate. L-Aspartate 4-semialdehyde + Pyruvate <=> (2S,4S)-4-Hydroxy-2,3,4,5-tetrahydrodipicolinate + H2O (R10147, EC 4.3.3.7). Catalysed by 4-hydroxy-tetrahydrodipicolinate synthase: dapA (LBJ_0896).
4. (2S,4S)-4-Hydroxy-2,3,4,5-tetrahydrodipicolinate <=> 2,3,4,5-Tetrahydrodipicolinate. 2,3,4,5-Tetrahydrodipicolinate + NAD+ + H2O <=> (2S,4S)-4-Hydroxy-2,3,4,5-tetrahydrodipicolinate + NADH + H+ (R04198, EC 1.17.1.8). Catalysed by 4-hydroxy-tetrahydrodipicolinate reductase: dapB (LBJ_0897). Alternatively: 2,3,4,5-Tetrahydrodipicolinate + NADP+ + H2O <=> (2S,4S)-4-Hydroxy-2,3,4,5-tetrahydrodipicolinate + NADPH + H+ (R04199, EC 1.17.1.8). Catalysed by 4-hydroxy-tetrahydrodipicolinate reductase: dapB.
5. 2,3,4,5-Tetrahydrodipicolinate <=> LL-2,6-Diaminoheptanedioate. LL-2,6-Diaminoheptanedioate + 2-Oxoglutarate <=> 2,3,4,5-Tetrahydrodipicolinate + L-Glutamate + H2O (R07613, EC 2.6.1.83). Catalysed by LL-diaminopimelate aminotransferase: LBJ_0733.
6. LL-2,6-Diaminoheptanedioate <=> meso-2,6-Diaminoheptanedioate (R02735, EC 5.1.1.7). Catalysed by diaminopimelate epimerase: dapF (LBJ_0071).
7. meso-2,6-Diaminoheptanedioate <=> L-Lysine. meso-2,6-Diaminoheptanedioate <=> L-Lysine + CO2 (R00451, EC 4.1.1.20). Catalysed by diaminopimelate decarboxylase: lysA (LBJ_0281).

Reaction sequence 3:
1. Chorismate <=> Anthranilate. Chorismate + Ammonia <=> Anthranilate + Pyruvate + H2O (R00985, EC 4.1.3.27). Catalysed by anthranilate synthase component I: trpE (LBJ_2859); anthranilate synthase component II: trpG (LBJ_2858). Alternatively: Chorismate + L-Glutamine <=> Anthranilate + Pyruvate + L-Glutamate (R00986, EC 4.1.3.27). Catalysed by anthranilate synthase component I: trpE; anthranilate synthase component II: trpG.
2. Anthranilate <=> N-(5-Phospho-D-ribosyl)anthranilate. N-(5-Phospho-D-ribosyl)anthranilate + Diphosphate <=> Anthranilate + 5-Phospho-alpha-D-ribose 1-diphosphate (R01073, EC 2.4.2.18). Catalysed by anthranilate phosphoribosyltransferase: trpD (LBJ_2157).
3. N-(5-Phospho-D-ribosyl)anthranilate <=> 1-(2-Carboxyphenylamino)-1-deoxy-D-ribulose 5-phosphate (R03509, EC 5.3.1.24). Catalysed by phosphoribosylanthranilate isomerase: trpF (LBJ_1866).
4. 1-(2-Carboxyphenylamino)-1-deoxy-D-ribulose 5-phosphate <=> Indoleglycerol phosphate. 1-(2-Carboxyphenylamino)-1-deoxy-D-ribulose 5-phosphate <=> Indoleglycerol phosphate + CO2 + H2O (R03508, EC 4.1.1.48). Catalysed by indole-3-glycerol phosphate synthase: trpC (LBJ_0791).
5. Indoleglycerol phosphate <=> L-Tryptophan. L-Serine + Indoleglycerol phosphate <=> L-Tryptophan + D-Glyceraldehyde 3-phosphate + H2O (R02722, EC 4.2.1.20). Catalysed by tryptophan synthase alpha chain: trpA (LBJ_0914); tryptophan synthase beta chain: trpB (LBJ_0913).

Reaction sequence 4:
1. L-Aspartate <=> 4-Phospho-L-aspartate. Reaction R00480 (lysC), as in step 1 of reaction sequence 2.
2. 4-Phospho-L-aspartate <=> L-Aspartate 4-semialdehyde. Reaction R02291 (asd), as in step 2 of reaction sequence 2.
3. L-Aspartate 4-semialdehyde <=> L-Homoserine. L-Homoserine + NAD+ <=> L-Aspartate 4-semialdehyde + NADH + H+ (R01773, EC 1.1.1.3). Catalysed by homoserine dehydrogenase: thrA (LBJ_2852). Alternatively: L-Homoserine + NADP+ <=> L-Aspartate 4-semialdehyde + NADPH + H+ (R01775, EC 1.1.1.3). Catalysed by homoserine dehydrogenase: thrA.
4. L-Homoserine <=> O-Phospho-L-homoserine. ATP + L-Homoserine <=> ADP + O-Phospho-L-homoserine (R01771, EC 2.7.1.39). Catalysed by homoserine kinase: thrB (LBJ_1878).
5. O-Phospho-L-homoserine <=> L-Threonine. O-Phospho-L-homoserine + H2O <=> L-Threonine + Orthophosphate (R01466, EC 4.2.3.1). Catalysed by threonine synthase: thrC (LBJ_2549).

Reaction sequence 5:
1. 3-Methyl-2-oxobutanoic acid + Acetyl-CoA <=> alpha-Isopropylmalate. alpha-Isopropylmalate + CoA <=> Acetyl-CoA + 3-Methyl-2-oxobutanoic acid + H2O (R01213, EC 2.3.3.13). Catalysed by 2-isopropylmalate synthase: leuA-2 (LBJ_1362), leuA-1 (LBJ_2321).
2. alpha-Isopropylmalate <=> (2R,3S)-3-Isopropylmalate. alpha-Isopropylmalate <=> 2-Isopropylmaleate + H2O (R03968, EC 4.2.1.33). Catalysed by 3-isopropylmalate/(R)-2-methylmalate dehydratase large subunit: leuC (LBJ_1913); 3-isopropylmalate/(R)-2-methylmalate dehydratase small subunit: leuD (LBJ_1912). Then: (2R,3S)-3-Isopropylmalate <=> 2-Isopropylmaleate + H2O (R04001, EC 4.2.1.33). Catalysed by 3-isopropylmalate/(R)-2-methylmalate dehydratase large subunit: leuC; 3-isopropylmalate/(R)-2-methylmalate dehydratase small subunit: leuD.
3. (2R,3S)-3-Isopropylmalate => 4-Methyl-2-oxopentanoate. (2R,3S)-3-Isopropylmalate + NAD+ <=> (2S)-2-Isopropyl-3-oxosuccinate + NADH + H+ (R04426, EC 1.1.1.85). Catalysed by 3-isopropylmalate dehydrogenase: leuB-1 (LBJ_1863). Then: 4-Methyl-2-oxopentanoate + CO2 <=> (2S)-2-Isopropyl-3-oxosuccinate (R01652). Non-enzymatic.

Reaction sequence 6:
1. D-Glucose 1-phosphate <=> dTDP-glucose. dTTP + D-Glucose 1-phosphate <=> Diphosphate + dTDP-glucose (R02328, EC 2.7.7.24). Catalysed by glucose-1-phosphate thymidylyltransferase: LBJ_0369, rmlA (LBJ_1184).
2. dTDP-glucose <=> dTDP-4-oxo-6-deoxy-D-glucose. dTDP-glucose <=> dTDP-4-oxo-6-deoxy-D-glucose + H2O (R06513, EC 4.2.1.46). Catalysed by dTDP-glucose 4,6-dehydratase: rmlB (LBJ_1183).
3. dTDP-4-oxo-6-deoxy-D-glucose <=> dTDP-4-dehydro-beta-L-rhamnose (R06514, EC 5.1.3.13). Catalysed by dTDP-4-dehydrorhamnose 3,5-epimerase: rmlC (LBJ_1181).
4. dTDP-4-dehydro-beta-L-rhamnose <=> dTDP-L-rhamnose. dTDP-L-rhamnose + NADP+ <=> dTDP-4-dehydro-beta-L-rhamnose + NADPH + H+ (R02777, EC 1.1.1.133). Catalysed by dTDP-4-dehydrorhamnose reductase: LBJ_1163, rmlD (LBJ_1182).

Reaction sequence 7:
1. L-Serine <=> O-Acetyl-L-serine. L-Serine + Acetyl-CoA <=> O-Acetyl-L-serine + CoA (R00586, EC 2.3.1.30). Catalysed by serine O-acetyltransferase: cysE (LBJ_0053).
2. O-Acetyl-L-serine + Hydrogen sulfide <=> L-Cysteine. O-Acetyl-L-serine + Hydrogen sulfide <=> L-Cysteine + Acetate (R00897, EC 2.5.1.47). Catalysed by cysteine synthase: cysK-1 (LBJ_1097), cysK-2 (LBJ_1227).

Reaction sequence 8 (genes listed for only part of it):
1. 5-Phospho-alpha-D-ribose 1-diphosphate <=> 1-(5-Phospho-D-ribosyl)-ATP. 1-(5-Phospho-D-ribosyl)-ATP + Diphosphate <=> ATP + 5-Phospho-alpha-D-ribose 1-diphosphate (R01071, EC 2.4.2.17). Catalysed by ATP phosphoribosyltransferase: hisG (LBJ_0938); ATP phosphoribosyltransferase regulatory subunit: LBJ_2685.
2. 1-(5-Phospho-D-ribosyl)-ATP <=> Phosphoribosyl-AMP. 1-(5-Phospho-D-ribosyl)-ATP + H2O <=> Phosphoribosyl-AMP + Diphosphate (R04035, EC 3.6.1.31). Catalysed by phosphoribosyl-ATP pyrophosphohydrolase: LBJ_0473.
3. Phosphoribosyl-AMP <=> 5-(5-Phospho-D-ribosylaminoformimino)-1-(5-phosphoribosyl)-imidazole-4-carboxamide. Phosphoribosyl-AMP + H2O <=> 5-(5-Phospho-D-ribosylaminoformimino)-1-(5-phosphoribosyl)-imidazole-4-carboxamide (R04037, EC 3.5.4.19). Catalysed by phosphoribosyl-AMP cyclohydrolase: hisI (LBJ_0634).
4. 5-(5-Phospho-D-ribosylaminoformimino)-1-(5-phosphoribosyl)-imidazole-4-carboxamide <=> N-(5'-Phospho-D-1'-ribulosylformimino)-5-amino-1-(5''-phospho-D-ribosyl)-4-imidazolecarboxamide (R04640, EC 5.3.1.16). Catalysed by phosphoribosylformimino-5-aminoimidazole carboxamide ribotide isomerase: hisA (LBJ_0103).
5. N-(5'-Phospho-D-1'-ribulosylformimino)-5-amino-1-(5''-phospho-D-ribosyl)-4-imidazolecarboxamide <=> D-erythro-1-(Imidazol-4-yl)glycerol 3-phosphate. N-(5'-Phospho-D-1'-ribulosylformimino)-5-amino-1-(5''-phospho-D-ribosyl)-4-imidazolecarboxamide + L-Glutamine <=> D-erythro-1-(Imidazol-4-yl)glycerol 3-phosphate + 1-(5'-Phosphoribosyl)-5-amino-4-imidazolecarboxamide + L-Glutamate (R04558, EC 4.3.2.10). Catalysed by imidazole glycerol-phosphate synthase subunit HisF: hisF-2 (LBJ_1158), hisF-1 (LBJ_1659); imidazole glycerol-phosphate synthase subunit HisH: hisH-1 (LBJ_0102), hisH-2 (LBJ_1157).
6. D-erythro-1-(Imidazol-4-yl)glycerol 3-phosphate <=> 3-(Imidazol-4-yl)-2-oxopropyl phosphate. D-erythro-1-(Imidazol-4-yl)glycerol 3-phosphate <=> 3-(Imidazol-4-yl)-2-oxopropyl phosphate + H2O (R03457, EC 4.2.1.19). Catalysed by imidazoleglycerol-phosphate dehydratase: hisB (LBJ_0101).
7. 3-(Imidazol-4-yl)-2-oxopropyl phosphate <=> L-Histidinol phosphate. L-Histidinol phosphate + 2-Oxoglutarate <=> 3-(Imidazol-4-yl)-2-oxopropyl phosphate + L-Glutamate (R03243, EC 2.6.1.9). Catalysed by histidinol-phosphate aminotransferase: hisC (LBJ_2219).
8. L-Histidinol phosphate <=> L-Histidinol. Reaction R03013. No gene is listed for this step.
9. L-Histidinol <=> L-Histidinal. L-Histidinol + NAD+ <=> L-Histidinal + NADH + H+ (R03012, EC 1.1.1.23). Catalysed by histidinol dehydrogenase: hisD (LBJ_1668).
10. L-Histidinal <=> L-Histidine. L-Histidinal + H2O + NAD+ <=> L-Histidine + NADH + H+ (R01163, EC 1.1.1.23). Catalysed by histidinol dehydrogenase: hisD.

Reaction sequence 9 (genes listed for only part of it):
1. GTP <=> 2,5-Diamino-6-(5-phospho-D-ribosylamino)pyrimidin-4(3H)-one. GTP + 4 H2O <=> Formate + 2,5-Diamino-6-(5-phospho-D-ribosylamino)pyrimidin-4(3H)-one + 2 Orthophosphate (R00425, EC 3.5.4.25). Catalysed by 3,4-dihydroxy 2-butanone 4-phosphate synthase / GTP cyclohydrolase II: ribAB (LBJ_2150).
2. 2,5-Diamino-6-(5-phospho-D-ribosylamino)pyrimidin-4(3H)-one <=> 5-Amino-6-(5'-phosphoribosylamino)uracil. 2,5-Diamino-6-(5-phospho-D-ribosylamino)pyrimidin-4(3H)-one + H2O <=> 5-Amino-6-(5'-phosphoribosylamino)uracil + Ammonia (R03459, EC 3.5.4.26). Catalysed by diaminohydroxyphosphoribosylaminopyrimidine deaminase / 5-amino-6-(5-phosphoribosylamino)uracil reductase: ribD (LBJ_2152).
3. 5-Amino-6-(5'-phosphoribosylamino)uracil <=> 5-Amino-6-(5'-phospho-D-ribitylamino)uracil. 5-Amino-6-(5'-phospho-D-ribitylamino)uracil + NADP+ <=> 5-Amino-6-(5'-phosphoribosylamino)uracil + NADPH + H+ (R03458, EC 1.1.1.193). Catalysed by diaminohydroxyphosphoribosylaminopyrimidine deaminase / 5-amino-6-(5-phosphoribosylamino)uracil reductase: ribD.
4. 5-Amino-6-(5'-phospho-D-ribitylamino)uracil <=> 5-Amino-6-(1-D-ribitylamino)uracil. Reaction R07280. No gene is listed for this step.
5. New starting compound: D-Ribulose 5-phosphate <=> L-3,4-Dihydroxybutan-2-one 4-phosphate. D-Ribulose 5-phosphate <=> L-3,4-Dihydroxybutan-2-one 4-phosphate + Formate (R07281, EC 4.1.99.12). Catalysed by 3,4-dihydroxy 2-butanone 4-phosphate synthase / GTP cyclohydrolase II: ribAB.
6. 5-Amino-6-(1-D-ribitylamino)uracil + L-3,4-Dihydroxybutan-2-one 4-phosphate <=> 6,7-Dimethyl-8-(D-ribityl)lumazine. 5-Amino-6-(1-D-ribitylamino)uracil + L-3,4-Dihydroxybutan-2-one 4-phosphate <=> 6,7-Dimethyl-8-(D-ribityl)lumazine + 2 H2O + Orthophosphate (R04457, EC 2.5.1.78). Catalysed by 6,7-dimethyl-8-ribityllumazine synthase: ribH (LBJ_2504).
7. 6,7-Dimethyl-8-(D-ribityl)lumazine <=> Riboflavin. 2 6,7-Dimethyl-8-(D-ribityl)lumazine <=> Riboflavin + 5-Amino-6-(1-D-ribitylamino)uracil (R00066, EC 2.5.1.9). Catalysed by riboflavin synthase: ribC (LBJ_2151).
8. Riboflavin <=> FMN. ATP + Riboflavin <=> ADP + FMN (R00549, EC 2.7.1.26). Catalysed by riboflavin kinase / FMN adenylyltransferase: ribF (LBJ_0645).
9. FMN <=> FAD. ATP + FMN <=> Diphosphate + FAD (R00161, EC 2.7.7.2). Catalysed by riboflavin kinase / FMN adenylyltransferase: ribF.

Reaction sequence 10 (genes listed for only part of it):
1. L-Glutamate <=> L-Glutamyl-tRNA(Glu). Reaction R05578. No gene is listed for this step.
2. L-Glutamyl-tRNA(Glu) <=> (S)-4-Amino-5-oxopentanoate. L-Glutamyl-tRNA(Glu) + NADPH + H+ <=> (S)-4-Amino-5-oxopentanoate + tRNA(Glu) + NADP+ (R04109, EC 1.2.1.70). Catalysed by glutamyl-tRNA reductase: hemA (LBJ_4008).
3. (S)-4-Amino-5-oxopentanoate <=> 5-Aminolevulinate. 5-Aminolevulinate <=> (S)-4-Amino-5-oxopentanoate (R02272, EC 5.4.3.8). Catalysed by glutamate-1-semialdehyde 2,1-aminomutase: hemL (LBJ_4011).
4. 5-Aminolevulinate <=> Porphobilinogen. 2 5-Aminolevulinate <=> Porphobilinogen + 2 H2O (R00036, EC 4.2.1.24). Catalysed by porphobilinogen synthase: hemB (LBJ_4010).
5. Porphobilinogen <=> Hydroxymethylbilane. 4 Porphobilinogen + H2O <=> Hydroxymethylbilane + 4 Ammonia (R00084, EC 2.5.1.61). Catalysed by hydroxymethylbilane synthase: hemCD (LBJ_4009).
6. Hydroxymethylbilane <=> Uroporphyrinogen III. Reaction R03165. No gene is listed for this step.
7. Uroporphyrinogen III <=> Coproporphyrinogen III. Uroporphyrinogen III <=> Coproporphyrinogen III + 4 CO2 (R03197, EC 4.1.1.37). Catalysed by uroporphyrinogen decarboxylase: hemE (LBJ_4014).
8. Coproporphyrinogen III <=> Protoporphyrinogen IX. Coproporphyrinogen III + 2 S-Adenosyl-L-methionine <=> Protoporphyrinogen IX + 2 CO2 + 2 L-Methionine + 2 5'-Deoxyadenosine (R06895, EC 1.3.98.3). Catalysed by oxygen-independent coproporphyrinogen III oxidase: hemN (LBJ_4015).
9. Protoporphyrinogen IX <=> Protoporphyrin. Protoporphyrinogen IX + 3 Oxygen <=> Protoporphyrin + 3 Hydrogen peroxide (R03222, EC 1.3.3.4). Catalysed by protoporphyrinogen/coproporphyrinogen III oxidase: hemY (LBJ_4017).
10. Protoporphyrin <=> Heme. Protoporphyrin + Fe2+ <=> Heme + 2 H+ (R00310, EC 4.98.1.1). Catalysed by protoporphyrin/coproporphyrin ferrochelatase: hemH (LBJ_4018).

Reaction sequence 11 (genes listed for only part of it):
1. D-Glyceraldehyde 3-phosphate + Pyruvate <=> 1-Deoxy-D-xylulose 5-phosphate. Pyruvate + D-Glyceraldehyde 3-phosphate <=> 1-Deoxy-D-xylulose 5-phosphate + CO2 (R05636, EC 2.2.1.7). Catalysed by 1-deoxy-D-xylulose-5-phosphate synthase: dxs (LBJ_0917).
2. 1-Deoxy-D-xylulose 5-phosphate <=> 2-C-Methyl-D-erythritol 4-phosphate. 2-C-Methyl-D-erythritol 4-phosphate + NADP+ <=> 1-Deoxy-D-xylulose 5-phosphate + NADPH + H+ (R05688, EC 1.1.1.267). Catalysed by 1-deoxy-D-xylulose-5-phosphate reductoisomerase: dxr (LBJ_0910).
3. 2-C-Methyl-D-erythritol 4-phosphate <=> 4-(Cytidine 5'-diphospho)-2-C-methyl-D-erythritol. 2-C-Methyl-D-erythritol 4-phosphate + CTP <=> 4-(Cytidine 5'-diphospho)-2-C-methyl-D-erythritol + Diphosphate (R05633, EC 2.7.7.60). Catalysed by 2-C-methyl-D-erythritol 4-phosphate cytidylyltransferase: ispD (LBJ_0280).
4. 4-(Cytidine 5'-diphospho)-2-C-methyl-D-erythritol <=> 2-Phospho-4-(cytidine 5'-diphospho)-2-C-methyl-D-erythritol. 4-(Cytidine 5'-diphospho)-2-C-methyl-D-erythritol + ATP <=> 2-Phospho-4-(cytidine 5'-diphospho)-2-C-methyl-D-erythritol + ADP (R05634, EC 2.7.1.148). Catalysed by 4-diphosphocytidyl-2-C-methyl-D-erythritol kinase: ispE (LBJ_2584).
5. 2-Phospho-4-(cytidine 5'-diphospho)-2-C-methyl-D-erythritol <=> 2-C-Methyl-D-erythritol 2,4-cyclodiphosphate. 2-Phospho-4-(cytidine 5'-diphospho)-2-C-methyl-D-erythritol <=> 2-C-Methyl-D-erythritol 2,4-cyclodiphosphate + CMP (R05637, EC 4.6.1.12). Catalysed by 2-C-methyl-D-erythritol 2,4-cyclodiphosphate synthase: ispF (LBJ_0323).
6. 2-C-Methyl-D-erythritol 2,4-cyclodiphosphate <=> 1-Hydroxy-2-methyl-2-butenyl 4-diphosphate. 2-C-Methyl-D-erythritol 2,4-cyclodiphosphate + 2 Reduced ferredoxin <=> 1-Hydroxy-2-methyl-2-butenyl 4-diphosphate + H2O + 2 Oxidized ferredoxin (R08689, EC 1.17.7.1). Catalysed by (E)-4-hydroxy-3-methylbut-2-enyl-diphosphate synthase: gcpE (LBJ_0737). Alternatively: 1-Hydroxy-2-methyl-2-butenyl 4-diphosphate + H2O + Oxidized flavodoxin <=> 2-C-Methyl-D-erythritol 2,4-cyclodiphosphate + Reduced flavodoxin (R10859, EC 1.17.7.3). Catalysed by (E)-4-hydroxy-3-methylbut-2-enyl-diphosphate synthase: gcpE.
7. 1-Hydroxy-2-methyl-2-butenyl 4-diphosphate <=> Isopentenyl diphosphate. 1-Hydroxy-2-methyl-2-butenyl 4-diphosphate + 2 Reduced ferredoxin + 2 H+ <=> Isopentenyl diphosphate + 2 Oxidized ferredoxin + H2O (R05884, EC 1.17.7.4). Catalysed by 4-hydroxy-3-methylbut-2-en-1-yl diphosphate reductase: lytB (LBJ_1807).
8. Isopentenyl diphosphate <=> Dimethylallyl diphosphate. Reaction R01123. No gene is listed for this step.

Reaction sequence 12 (genes listed for only part of it):
1. Phosphoenolpyruvate + D-Erythrose 4-phosphate <=> 2-Dehydro-3-deoxy-D-arabino-heptonate 7-phosphate. Phosphoenolpyruvate + D-Erythrose 4-phosphate + H2O <=> 2-Dehydro-3-deoxy-D-arabino-heptonate 7-phosphate + Orthophosphate (R01826, EC 2.5.1.54). Catalysed by 3-deoxy-7-phosphoheptulonate synthase: aroF (LBJ_0348).
2. 2-Dehydro-3-deoxy-D-arabino-heptonate 7-phosphate <=> 3-Dehydroquinate. 2-Dehydro-3-deoxy-D-arabino-heptonate 7-phosphate <=> 3-Dehydroquinate + Orthophosphate (R03083, EC 4.2.3.4). Catalysed by 3-dehydroquinate synthase: aroB (LBJ_2109).
3. 3-Dehydroquinate <=> 3-Dehydroshikimate. 3-Dehydroquinate <=> 3-Dehydroshikimate + H2O (R03084, EC 4.2.1.10). Catalysed by 3-dehydroquinate dehydratase I: aroD (LBJ_0033).
4. 3-Dehydroshikimate <=> Shikimate. Reaction R02413. No gene is listed for this step.
5. Shikimate <=> Shikimate 3-phosphate. ATP + Shikimate <=> ADP + Shikimate 3-phosphate (R02412, EC 2.7.1.71). Catalysed by shikimate kinase: aroK (LBJ_4105).
6. Shikimate 3-phosphate <=> 5-O-(1-Carboxyvinyl)-3-phosphoshikimate. Phosphoenolpyruvate + Shikimate 3-phosphate <=> Orthophosphate + 5-O-(1-Carboxyvinyl)-3-phosphoshikimate (R03460, EC 2.5.1.19). Catalysed by 3-phosphoshikimate 1-carboxyvinyltransferase: aroA (LBJ_0934).
7. 5-O-(1-Carboxyvinyl)-3-phosphoshikimate <=> Chorismate. 5-O-(1-Carboxyvinyl)-3-phosphoshikimate <=> Chorismate + Orthophosphate (R01714, EC 4.2.3.5). Catalysed by chorismate synthase: aroC (LBJ_0136).

Reaction sequence 13 (genes listed for only part of it):
1. L-Glutamyl-tRNA(Glu) <=> (S)-4-Amino-5-oxopentanoate. Reaction R04109 (hemA), as in step 2 of reaction sequence 10.
2. (S)-4-Amino-5-oxopentanoate <=> 5-Aminolevulinate. Reaction R02272 (hemL), as in step 3 of reaction sequence 10.
3. 5-Aminolevulinate <=> Porphobilinogen. Reaction R00036 (hemB), as in step 4 of reaction sequence 10.
4. Porphobilinogen <=> Hydroxymethylbilane. Reaction R00084 (hemCD), as in step 5 of reaction sequence 10.
5. Hydroxymethylbilane <=> Uroporphyrinogen III. Reaction R03165. No gene is listed for this step.
6. Uroporphyrinogen III <=> Precorrin 2. 2 S-Adenosyl-L-methionine + Uroporphyrinogen III <=> 2 S-Adenosyl-L-homocysteine + Precorrin 2 (R03194, EC 2.1.1.107). Catalysed by uroporphyrin-III C-methyltransferase: LBJ_2839.
7. Precorrin 2 <=> Sirohydrochlorin. Precorrin 2 + NAD+ <=> Sirohydrochlorin + NADH + H+ (R03947, EC 1.3.1.76). Catalysed by precorrin-2 dehydrogenase: cysG (LBJ_2838).
8. Sirohydrochlorin <=> Siroheme. Reaction R02864. No gene is listed for this step.

Reaction sequence 14 (genes listed for only part of it):
1. Ammonia <=> L-Glutamine. ATP + L-Glutamate + Ammonia <=> ADP + Orthophosphate + L-Glutamine (R00253, EC 6.3.1.2). Catalysed by glutamine synthetase: glnA (LBJ_1043).
2. L-Glutamine <=> Carbamoyl phosphate. 2 ATP + L-Glutamine + HCO3- + H2O <=> 2 ADP + Orthophosphate + L-Glutamate + Carbamoyl phosphate (R00575, EC 6.3.5.5). Catalysed by carbamoyl-phosphate synthase large subunit: carB (LBJ_0774); carbamoyl-phosphate synthase small subunit: carA (LBJ_2119).
3. Carbamoyl phosphate <=> L-Citrulline. Carbamoyl phosphate + L-Ornithine <=> Orthophosphate + L-Citrulline (R01398, EC 2.1.3.3). Catalysed by ornithine carbamoyltransferase: argF (LBJ_2022).
4. L-Citrulline <=> N-(L-Arginino)succinate. ATP + L-Citrulline + L-Aspartate <=> AMP + Diphosphate + N-(L-Arginino)succinate (R01954, EC 6.3.4.5). Catalysed by argininosuccinate synthase: argG (LBJ_2885).
5. N-(L-Arginino)succinate <=> L-Arginine. N-(L-Arginino)succinate <=> Fumarate + L-Arginine (R01086, EC 4.3.2.1). Catalysed by argininosuccinate lyase: argH (LBJ_1932).
6. L-Arginine <=> CO2 + Ammonia. Reaction R13308. No gene is listed for this step.

Reaction sequence 15 (genes listed for only part of it):
1. Acetyl-CoA + Oxaloacetate <=> Citrate. Citrate + CoA <=> Acetyl-CoA + H2O + Oxaloacetate (R00351, EC 2.3.3.1). Catalysed by citrate synthase: gltA-1 (LBJ_0747), gltA-2 (LBJ_2538).
2. Citrate <=> cis-Aconitate. Citrate <=> cis-Aconitate + H2O (R01325, EC 4.2.1.3). Catalysed by aconitate hydratase A / 2-methylisocitrate dehydratase: acnA (LBJ_4240).
3. cis-Aconitate <=> Isocitrate. Isocitrate <=> cis-Aconitate + H2O (R01900, EC 4.2.1.3). Catalysed by aconitate hydratase A / 2-methylisocitrate dehydratase: acnA.
4. Isocitrate <=> Glyoxylate. Reaction R00479. No gene is listed for this step.
5. Acetyl-CoA + Glyoxylate => (S)-Malate. Reaction R00472 or R00473 then R10612. No gene is listed for this step.
6. (S)-Malate <=> Oxaloacetate. (S)-Malate + NAD+ <=> Oxaloacetate + NADH + H+ (R00342, EC 1.1.1.37). Catalysed by malate dehydrogenase: mdh (LBJ_1874).

Reaction sequence 16 (genes listed for only part of it):
1. L-Valine <=> 3-Methyl-2-oxobutanoic acid. Reaction R01214 (ilvE), as in step 5 of reaction sequence 1.
2. 3-Methyl-2-oxobutanoic acid <=> 2-Dehydropantoate. 5,10-Methylenetetrahydrofolate + 3-Methyl-2-oxobutanoic acid + H2O <=> Tetrahydrofolate + 2-Dehydropantoate (R01226, EC 2.1.2.11). Catalysed by 3-methyl-2-oxobutanoate hydroxymethyltransferase: panB (LBJ_0347).
3. 2-Dehydropantoate <=> (R)-Pantoate. Reaction R02472. No gene is listed for this step.
4. New starting compound: L-Aspartate <=> beta-Alanine. L-Aspartate <=> beta-Alanine + CO2 (R00489, EC 4.1.1.11). Catalysed by aspartate 1-decarboxylase: panD (LBJ_1234).
5. (R)-Pantoate + beta-Alanine <=> Pantothenate. ATP + (R)-Pantoate + beta-Alanine <=> AMP + Diphosphate + Pantothenate (R02473, EC 6.3.2.1). Catalysed by pantoate--beta-alanine ligase: panC (LBJ_1667).

Reaction sequence 17:
1. Dimethylallyl diphosphate + Isopentenyl diphosphate <=> Geranyl diphosphate. Dimethylallyl diphosphate + Isopentenyl diphosphate <=> Diphosphate + Geranyl diphosphate (R01658, EC 2.5.1.1). Catalysed by geranylgeranyl diphosphate synthase, type II: ispA-1 (LBJ_2397).
2. Geranyl diphosphate + Isopentenyl diphosphate <=> trans,trans-Farnesyl diphosphate. Geranyl diphosphate + Isopentenyl diphosphate <=> Diphosphate + trans,trans-Farnesyl diphosphate (R02003, EC 2.5.1.10). Catalysed by geranylgeranyl diphosphate synthase, type II: ispA-1.
3. trans,trans-Farnesyl diphosphate + Isopentenyl diphosphate <=> Geranylgeranyl diphosphate. trans,trans-Farnesyl diphosphate + Isopentenyl diphosphate <=> Diphosphate + Geranylgeranyl diphosphate (R02061, EC 2.5.1.29). Catalysed by geranylgeranyl diphosphate synthase, type II: ispA-1.

Reaction sequence 18 (genes listed for only part of it):
1. Lycopene <=> gamma-Carotene. Reaction R05341. No gene is listed for this step.
2. gamma-Carotene <=> beta-Carotene. Reaction R03824. No gene is listed for this step.
3. beta-Carotene <=> beta-Cryptoxanthin. beta-Carotene + 2 Reduced ferredoxin + H+ + Oxygen <=> beta-Cryptoxanthin + 2 Oxidized ferredoxin + H2O (R07558, EC 1.14.13.-). Catalysed by beta-carotene hydroxylase: LBJ_2745.
4. beta-Cryptoxanthin <=> Zeaxanthin. beta-Cryptoxanthin + 2 Reduced ferredoxin + H+ + Oxygen <=> Zeaxanthin + 2 Oxidized ferredoxin + H2O (R07559, EC 1.14.13.-). Catalysed by beta-carotene hydroxylase: LBJ_2745.

Further reactions:
Delta7-Avenasterol <=> 5-Dehydroavenasterol. Delta7-Avenasterol + 2 Ferrocytochrome b5 + Oxygen + 2 H+ <=> 5-Dehydroavenasterol + 2 Ferricytochrome b5 + 2 H2O (R07486, EC 1.14.19.20). Catalysed by Delta7-sterol 5-desaturase: LBJ_0847.
Episterol <=> 5-Dehydroepisterol. Episterol + 2 Ferrocytochrome b5 + Oxygen + 2 H+ <=> 5-Dehydroepisterol + 2 Ferricytochrome b5 + 2 H2O (R07491, EC 1.14.19.20). Catalysed by Delta7-sterol 5-desaturase: LBJ_0847.
3-Oxo-OPC8-CoA <=> OPC6-CoA. OPC6-CoA + Acetyl-CoA <=> CoA + 3-Oxo-OPC8-CoA (R07891, EC 2.3.1.16). Catalysed by acetyl-CoA acyltransferase: paaJ-3 (LBJ_1020).
3-Oxo-OPC6-CoA <=> OPC4-CoA. OPC4-CoA + Acetyl-CoA <=> CoA + 3-Oxo-OPC6-CoA (R07895, EC 2.3.1.16). Catalysed by acetyl-CoA acyltransferase: paaJ-3.
3-Oxo-OPC4-CoA <=> (+)-7-Isojasmonic acid CoA. (+)-7-Isojasmonic acid CoA + Acetyl-CoA <=> CoA + 3-Oxo-OPC4-CoA (R07899, EC 2.3.1.16). Catalysed by acetyl-CoA acyltransferase: paaJ-3.
Acetyl-CoA <=> Acetoacetyl-CoA. 2 Acetyl-CoA <=> CoA + Acetoacetyl-CoA (R00238, EC 2.3.1.16, 2.3.1.9). Catalysed by acetyl-CoA C-acetyltransferase: paaJ-1 (LBJ_0552), paaJ-5 (LBJ_2901); acetyl-CoA acyltransferase: paaJ-3.
trans-Anhydromevalonate 5-phosphate <=> Isopentenyl phosphate. trans-Anhydromevalonate 5-phosphate <=> Isopentenyl phosphate + CO2 (R12895, EC 4.1.1.126). Catalysed by flavin prenyltransferase: ubiX (LBJ_1291).
2-Phosphoglycolate <=> Glycolate. 2-Phosphoglycolate + H2O <=> Glycolate + Orthophosphate (R01334, EC 3.1.3.18). Catalysed by phosphoglycolate phosphatase: LBJ_2007.
Hydrogen peroxide <=> Oxygen. 2 Hydrogen peroxide <=> Oxygen + 2 H2O (R00009, EC 1.11.1.6). Catalysed by catalase: katE (LBJ_1598).
Glycine <=> L-Serine. 5,10-Methylenetetrahydrofolate + Glycine + H2O <=> Tetrahydrofolate + L-Serine (R00945, EC 2.1.2.1). Catalysed by glycine hydroxymethyltransferase: glyA (LBJ_2130).
Glycine <=> Ammonia. Glycine + Tetrahydrofolate + NAD+ <=> 5,10-Methylenetetrahydrofolate + Ammonia + CO2 + NADH + H+ (R01221, EC 1.4.1.27). Catalysed by glycine cleavage system P protein (glycine dehydrogenase): gcvP (LBJ_2732); dihydrolipoyl dehydrogenase: lpdA-2 (LBJ_2037), lpdA-1 (LBJ_2124); glycine cleavage system T protein (aminomethyltransferase): gcvT (LBJ_2730); glycine cleavage system H protein: gcvH (LBJ_2731).
Demethylmenaquinol <=> Menaquinol. Demethylmenaquinol + S-Adenosyl-L-methionine <=> Menaquinol + S-Adenosyl-L-homocysteine (R09736, EC 2.1.1.163). Catalysed by demethylmenaquinone methyltransferase / 2-methoxy-6-polyprenyl-1,4-benzoquinol methylase: ubiE (LBJ_4143).
4-Hydroxybenzoate + all-trans-Polyprenyl diphosphate <=> 4-Hydroxy-3-polyprenylbenzoate. all-trans-Polyprenyl diphosphate + 4-Hydroxybenzoate <=> 4-Hydroxy-3-polyprenylbenzoate + Diphosphate (R05000, EC 2.5.1.39). Catalysed by 4-hydroxybenzoate polyprenyltransferase: ubiA (LBJ_1292).
4-Hydroxy-3-polyprenylbenzoate <=> 2-Polyprenylphenol. 2-Polyprenylphenol + CO2 <=> 4-Hydroxy-3-polyprenylbenzoate (R04985, EC 4.1.1.98). Catalysed by flavin prenyltransferase: ubiX.
2-Methoxy-6-all-trans-polyprenyl-1,4-benzoquinol <=> 5-Methoxy-2-methyl-3-(all-trans-polyprenyl)benzene-1,4-diol. S-Adenosyl-L-methionine + 2-Methoxy-6-all-trans-polyprenyl-1,4-benzoquinol <=> S-Adenosyl-L-homocysteine + 5-Methoxy-2-methyl-3-(all-trans-polyprenyl)benzene-1,4-diol (R09737, EC 2.1.1.201). Catalysed by demethylmenaquinone methyltransferase / 2-methoxy-6-polyprenyl-1,4-benzoquinol methylase: ubiE.
3,4-Dihydroxy-L-phenylalanine <=> 4,5-seco-Dopa. 3,4-Dihydroxy-L-phenylalanine + Oxygen <=> 4,5-seco-Dopa (R08836, EC 1.13.11.-). Catalysed by 4,5-DOPA dioxygenase extradiol: LBJ_0332.
D-Fructose 6-phosphate <=> D-Mannose 6-phosphate. D-Mannose 6-phosphate <=> D-Fructose 6-phosphate (R00772, EC 5.3.1.8). Catalysed by mannose-6-phosphate isomerase: manA (LBJ_0650).
D-Mannose 6-phosphate <=> D-Mannose 1-phosphate (R01818, EC 5.4.2.8). Catalysed by phosphomannomutase: manB-1 (LBJ_0367).
D-Mannose 1-phosphate <=> GDP-mannose. GTP + D-Mannose 1-phosphate <=> Diphosphate + GDP-mannose (R00885, EC 2.7.7.13). Catalysed by mannose-1-phosphate guanylyltransferase: manC (LBJ_1700).
Anthraniloyl-CoA <=> 2-Methylquinolin-4-ol. Anthraniloyl-CoA + 2 Malonyl-CoA <=> 2-Methylquinolin-4-ol + 3 CO2 + 3 CoA (R12049, EC 2.3.1.-). Catalysed by acyl carrier protein: acpP (LBJ_2112).

Name of this pathway: Biosynthesis of secondary metabolites - Leptospira borgpetersenii JB197
KEGG pathway lbj01110
Class: Pathway map
